Cardiolipin Biosynthesis CL(18:3(9Z,12Z,15Z)/20:0/20:0/20:5(5Z,8Z,11Z,14Z,17Z)) (SMP0086544, PW087563)

Organism: Caenorhabditis elegans
Category: Metabolite Pathway / Metabolic

Summary
Cardiolipin (CL) is an important component of the inner mitochondrial membrane where it constitutes about 20% of the total lipid composition. It is essential for the optimal function of numerous enzymes that are involved in mitochondrial energy metabolism (Wikipedia). Cardiolipin biosynthesis occurs mainly in the mitochondria, but there also exists an alternative synthesis route for CDP-diacylglycerol that takes place in the endoplasmic reticulum. This second route may supplement this pathway. All membrane-localized enzymes are coloured dark green in the image. First, dihydroxyacetone phosphate (or glycerone phosphate) from glycolysis is used by the cytosolic enzyme glycerol-3-phosphate dehydrogenase [NAD(+)] to synthesize sn-glycerol 3-phosphate. Second, the mitochondrial outer membrane enzyme glycerol-3-phosphate acyltransferase esterifies an acyl-group to the sn-1 position of sn-glycerol 3-phosphate to form 1-acyl-sn-glycerol 3-phosphate (lysophosphatidic acid or LPA). Third, the enzyme 1-acyl-sn-glycerol-3-phosphate acyltransferase converts LPA into phosphatidic acid (PA or 1,2-diacyl-sn-glycerol 3-phosphate) by esterifying an acyl-group to the sn-2 position of the glycerol backbone. PA is then transferred to the inner mitochondrial membrane to continue cardiolipin synthesis. Fourth, magnesium-dependent phosphatidate cytidylyltransferase catalyzes the conversion of PA into CDP-diacylglycerol. Fifth, CDP-diacylglycerol--glycerol-3-phosphate 3-phosphatidyltransferase synthesizes phosphatidylglycerophosphate (PGP). Sixth, phosphatidylglycerophosphatase and protein-tyrosine phosphatase dephosphorylates PGP to form phosphatidylglycerol (PG). Last, cardiolipin synthase catalyzes the synthesis of cardiolipin by transferring a phosphatidyl group from a second CDP-diacylglycerol to PG.

Steps
1. NADH + Dihydroxyacetone phosphate + Hydrogen Ion => NAD + Glycerol 3-phosphate; catalyst: Glycerol-3-phosphate dehydrogenase [NAD(+)], cytoplasmic (gpdh-2)
2. alpha-Linolenoyl-CoA + Glycerol 3-phosphate => Coenzyme A + LPA(18:3(9Z,12Z,15Z)/0:0); catalyst: Probable glycerol-3-phosphate acyltransferase, mitochondrial (acl-6)
3. Eicosanoyl-CoA + LPA(18:3(9Z,12Z,15Z)/0:0) => Coenzyme A + PA(18:3(9Z,12Z,15Z)/20:0); catalyst: Putative 1-acyl-sn-glycerol-3-phosphate acyltransferase acl-1 (acl-1)
4. Transport: PA(18:3(9Z,12Z,15Z)/20:0) [Mitochondrial Outer Membrane] => PA(18:3(9Z,12Z,15Z)/20:0) [Mitochondrial Inner Membrane]
5. PA(18:3(9Z,12Z,15Z)/20:0) + Cytidine triphosphate => CDP-DG(18:3(9Z,12Z,15Z)/20:0) + Pyrophosphate; catalyst: Phosphatidate cytidylyltransferase (cdgs-1); EC 2.7.7.41
6. CDP-DG(18:3(9Z,12Z,15Z)/20:0) + Glycerol 3-phosphate => Cytidine monophosphate + PGP(18:3(9Z,12Z,15Z)/20:0); catalyst: CDP-diacylglycerol--glycerol-3-phosphate 3-phosphatidyltransferase (pgs-1); EC 2.7.8.5
7. Water + PGP(18:3(9Z,12Z,15Z)/20:0) => PG(18:3(9Z,12Z,15Z)/20:0) + Phosphate; catalyst: Uncharacterized protein (F13D11.3)
8. CDP-DG(20:0/20:5(5Z,8Z,11Z,14Z,17Z)) + PG(18:3(9Z,12Z,15Z)/20:0) => Cytidine monophosphate + CL(18:3(9Z,12Z,15Z)/20:0/20:0/20:5(5Z,8Z,11Z,14Z,17Z)); catalyst: Probable cardiolipin synthase (CMP-forming) (crls-1)

Linked pathways
Glycolysis via Dihydroxyacetone phosphate

Proteins
Probable glycerol-3-phosphate dehydrogenase 2 (gpdh-2, P34517); Probable cardiolipin synthase (CMP-forming) (crls-1, O01916); Uncharacterized protein (F13D11.3, Q19388); CDP-diacylglycerol--glycerol-3-phosphate 3-phosphatidyltransferase (pgs-1, Q9BL79); Phosphatidate cytidylyltransferase (cdgs-1, P53439); Putative 1-acyl-sn-glycerol-3-phosphate acyltransferase acl-1 (acl-1, Q93841); Probable glycerol-3-phosphate acyltransferase, mitochondrial (acl-6, Q22949)

Metabolites
CDP-DG(18:3(9Z,12Z,15Z)/20:0); CDP-DG(20:0/20:5(5Z,8Z,11Z,14Z,17Z)); CL(18:3(9Z,12Z,15Z)/20:0/20:0/20:5(5Z,8Z,11Z,14Z,17Z)); Coenzyme A; Cytidine monophosphate; Cytidine triphosphate; Dihydroxyacetone phosphate; Eicosanoyl-CoA; Glycerol 3-phosphate; Hydrogen Ion; LPA(18:3(9Z,12Z,15Z)/0:0); NAD; NADH; PA(18:3(9Z,12Z,15Z)/20:0); PG(18:3(9Z,12Z,15Z)/20:0); PGP(18:3(9Z,12Z,15Z)/20:0); Phosphate; Pyrophosphate; Water; alpha-Linolenoyl-CoA

References
PMID 22409430, PMID 28978773, PMID 26121959, PMID 7906398, PMID 9851916, PMID 24449268